56425.4 (emmamglass/ProbioticsAndWomensHealth): Biosynthesis of 12-, 14- and 16-membered macrolides
Organism: Mycobacterium bohemicum
12 reactions and 10 genes.
The model file names no subsystems; reactions are grouped by the subsystem or pathway that their identifiers have in BiGG, VMH, KEGG or MetaCyc, so a group may be only a fragment of its pathway.
The model names genes by KEGG entries, such as sen:SACE_0724. These are probably homologs, not this organism's own genes.

1. R06449
   5-O-beta-D-Mycaminosyltylactone + 3 NADPH + 3 O2 + 3 H+ → 5-O-beta-D-Mycaminosyltylonolide + 4 H2O + 3 NADP  (cytosol)
   Genes: ag:AAA21341

2. rxn04312, EC 2.4.1.317
   dTDP-6-deoxy-D-allose + 5-O-beta-D-Mycaminosyltylonolide ⇌ Demethyllactenocin + dTDP  (cytosol)
   Genes: ag:CAA06512

3. R06458
   Malonyl-CoA + 5 NADPH + 11 H+ + 5 L-methylmalonyl-CoA → 10-Deoxymethynolide + 2 H2O + 5 NADP + 6 CoA + 6 CO2  (cytosol)
   Genes: ag:AAC69330

4. R06459
   5 NADPH + 12 H+ + Malonyl-CoA + 6 L-methylmalonyl-CoA → Narbonolide + 2 H2O + 5 NADP + 7 CoA + 7 CO2  (cytosol)
   Genes: ag:AAC69330

5. Propanoyl-Coa:(2S)-Methylmalonyl-Coa Malonyltransferase (Cyclizing), EC 2.3.1.94
   6 Methylmalonyl-CoA + 6 NADPH + 12 H+ + Propionyl-CoA → 6-Deoxyerythronolide B + H2O + 6 NADP + 7 CoA + 6 CO2  (cytosol)
   Genes: sen:SACE_0724 or sen:SACE_0721

6. R06453
   6 NADPH + 13 H+ + Malonyl-CoA + 6 L-methylmalonyl-CoA → H2O + 6 NADP + 7 CoA + 7 CO2 + 8,8a-Deoxyoleandolide  (cytosol)
   Genes: ag:AAF82408

7. 8,8a-deoxyoleandolide monooxygenase, EC 1.14.13.-
   8,8a-Deoxyoleandolide + NADPH + O2 ⇌ Oleandolide + H2O + NADP + H+  (cytosol)
   Genes: ag:AAA92553

8. S-Adenosyl-L-methionine:demethylmacrocin 2'''-O-methyltransferase, EC 2.1.1.102
   Demethylmacrocin + S-Adenosyl-L-methionine ⇌ S-Adenosyl-homocysteine + H+ + Macrocin  (cytosol)
   Genes: ag:AAD12164

9. S-Adenosyl-L-methionine:macrocin 3'''-O-methyltransferase, EC 2.1.1.101
   Macrocin + S-Adenosyl-L-methionine ⇌ Tylosin + S-Adenosyl-homocysteine + H+  (cytosol)
   Genes: ag:AAD41819

10. rxn04323, EC 1.14.13.185
   YC-17 + NADPH + O2 + H+ → Neomethymycin + H2O + NADP  (cytosol)
   Genes: ag:AAC68886

11. rxn04324
   NADPH + O2 + H+ + YC-17 → Methymycin + H2O + NADP  (cytosol)
   Genes: ag:AAC68886

12. rxn04325
   Narbomycin + NADPH + O2 + H+ → Pikromycin + H2O + NADP  (cytosol)
   Genes: ag:AAC68886